Cardiolipin Biosynthesis CL(10:0/i-13:0/14:0/17:0) (PW182322)

Organism: Homo sapiens
Category: Metabolic

Summary
Cardiolipin (CL) is an important component of the inner mitochondrial membrane where it constitutes about 20% of the total lipid composition. It is essential for the optimal function of numerous enzymes that are involved in mitochondrial energy metabolism (Wikipedia). Cardiolipin biosynthesis occurs mainly in the mitochondria, but there also exists an alternative synthesis route for CDP-diacylglycerol that takes place in the endoplasmic reticulum. This second route may supplement this pathway. All membrane-localized enzymes are coloured dark green in the image. First, dihydroxyacetone phosphate (or glycerone phosphate) from glycolysis is used by the cytosolic enzyme glycerol-3-phosphate dehydrogenase [NAD(+)] to synthesize sn-glycerol 3-phosphate. Second, the mitochondrial outer membrane enzyme glycerol-3-phosphate acyltransferase esterifies an acyl-group to the sn-1 position of sn-glycerol 3-phosphate to form 1-acyl-sn-glycerol 3-phosphate (lysophosphatidic acid or LPA). Third, the enzyme 1-acyl-sn-glycerol-3-phosphate acyltransferase converts LPA into phosphatidic acid (PA or 1,2-diacyl-sn-glycerol 3-phosphate) by esterifying an acyl-group to the sn-2 position of the glycerol backbone. PA is then transferred to the inner mitochondrial membrane to continue cardiolipin synthesis. Fourth, magnesium-dependent phosphatidate cytidylyltransferase catalyzes the conversion of PA into CDP-diacylglycerol. Fifth, CDP-diacylglycerol--glycerol-3-phosphate 3-phosphatidyltransferase synthesizes phosphatidylglycerophosphate (PGP). Sixth, phosphatidylglycerophosphatase and protein-tyrosine phosphatase dephosphorylates PGP to form phosphatidylglycerol (PG). Last, cardiolipin synthase catalyzes the synthesis of cardiolipin by transferring a phosphatidyl group from a second CDP-diacylglycerol to PG. It requires a divalent metal cation cofactor.

Proteins
Glycerol-3-phosphate dehydrogenase [NAD(+)], cytoplasmic (GPD1, P21695); 1-Acyl-sn-glycerol-3-phosphate acyltransferase epsilon (AGPAT5, Q9NUQ2); Phosphatidate cytidylyltransferase 2 (CDS2, O95674); CDP-diacylglycerol--glycerol-3-phosphate 3-phosphatidyltransferase, mitochondrial (PGS1, Q32NB8); Phosphatidylglycerophosphatase and protein-tyrosine phosphatase 1 (PTPMT1, Q8WUK0); Cardiolipin synthase (CRLS1, Q9UJA2); Glycerol-3-phosphate acyltransferase

Genes in the diagram
GPAM

Metabolites
Coenzyme A; Cytidine monophosphate; Cytidine triphosphate; Decanoyl-CoA; Dihydroxyacetone phosphate; Glycerol 3-phosphate; Hydrogen Ion; Isotridecanoyl-CoA; LysoPA(10:0/0:0); NAD; NADH; PA(10:0/i-13:0); PG(16:0/16:0); Phosphate; Pyrophosphate; Water

Reactions among these elements
1. Dihydroxyacetone phosphate + NADH => Glycerol 3-phosphate + NAD; catalysed by Glycerol-3-phosphate dehydrogenase [NAD(+)], cytoplasmic (GPD1)
2. Decanoyl-CoA + Glycerol 3-phosphate => Coenzyme A + LysoPA(10:0/0:0); catalysed by Glycerol-3-phosphate acyltransferase (GPAM), glycerol-3-phosphate acyltransferase
3. LysoPA(10:0/0:0) + Isotridecanoyl-CoA => Coenzyme A + PA(10:0/i-13:0); catalysed by 1-Acyl-sn-glycerol-3-phosphate acyltransferase epsilon

References
PMID 16678169, PMID 21173190, PMID 22409430, PMID 18238778